AGORA2 Enterococcus faecium TC 6: Sulfur metabolism
Organism: Enterococcus faecium TC 6
5 reactions and 11 genes.

reaction | equation | compartment | EC | gene rule | PMID
ACOASL: S-Alkyl-L-cysteine S-oxide alkyl-sulfenate-lyase | S-Alkyl-L-cysteine S-oxide <=> 2-aminoacrylic acid + Alkyl sulfenate | cytosol | - | WP_002297879.1 or EFZG_RS15405 | -
MESAAOR: 2-mercaptoethanesulfonate,acetoacetate:NADP+ oxidoreductase | Acetoacetate + Coenzyme M + NADP+ <=> CO2 + NADPH + 2-(2-Oxopropylthio)ethanesulfonate | cytosol | - | WP_002317864.1 | -
MPTGPH: S-Methyl-3-phospho-1-thio-D-glycerate phosphohydrolase | H2O + S-Methyl-3-phospho-1-thio-D-glycerate <=> H+ + S-Methyl-1-thio-D-glycerate + phosphate | cytosol | - | E6A31_RS07365 | -
TRDRr: Thioredoxin reductase (EC 1.8.1.9) | H+ + NADPH + Oxidized thioredoxin <=> NADP+ + Reduced thioredoxin | cytosol | 1.8.1.9 | EFZG_RS15415 or EFZG_RS16450 | -
TSULST: Thiosulfate thiol sulfurtransferase | 2 Reduced glutathione + thiosulfate(2-) <=> Oxidized glutathione + Hydrogen sulfide + Sulfite | cytosol | - | EFZG_RS14840 or EFZG_RS18370 or E6A31_RS02360 or WP_002300523.1 or WP_002298402.1 | -

Genes: WP_002297879.1, EFZG_RS15405, WP_002317864.1, E6A31_RS07365, EFZG_RS15415, EFZG_RS16450, EFZG_RS14840, EFZG_RS18370, E6A31_RS02360, WP_002300523.1, WP_002298402.1